One subsystem of AGORA2 Bacillus cereus BAG6O 1, a genome-scale metabolic model of Bacillus cereus BAG6O 1, version 2.01: 5 reactions and 3 genes.

1. GD1b synthase
   CMP-N-acetyl-beta-neuraminate(2-) + ganglioside GM1 ⇌ CMP + GD1b + H+  (cytosol)
   Genes: IEK_RS06810

2. GD2 synthase
   N-Acetyl-D-galactosaminyl-1,4-beta-N-acetylneuraminyl-2,3-alpha-D- galactosyl-1,4-beta-D-glucosylceramide + CMP-N-acetyl-beta-neuraminate(2-) ⇌ CMP + GD2 + H+  (cytosol)
   Genes: IEK_RS06810

3. GQ1 synthase
   CMP-N-acetyl-beta-neuraminate(2-) + GT1a ⇌ CMP + GQ1 + H+  (cytosol)
   Genes: IEK_RS06810

4. GT1b synthase
   CMP-N-acetyl-beta-neuraminate(2-) + N-acetylneuraminosyl-D-galactosyl-N-acetyl-D-galactosaminyl-(N-acetylneuraminosyl)-D-galactosyl-D-glucosylceramide dianion ⇌ CMP + GT1b + H+  (cytosol)
   Genes: IEK_RS06810

5. Sialidase, Cytosol (Neu2)
   GT1b + H2O → N-acetylneuraminate + GD1b  (cytosol)
   Genes: IEK_RS22030 or IEK_RS12600

Genes: IEK_RS06810, IEK_RS22030, IEK_RS12600

Subsystem: O-glycan degradation